metaCycRxns (SysBioChalmers/RAVEN): tetrapyrrole biosynthesis II (from glycine)
Organism: an organism or community that the file does not name
4 reactions.

1. Succinyl-CoA:glycine C-succinyl-transferase(decarboxylating) (5-AMINOLEVULINIC-ACID-SYNTHASE-RXN), EC 2.3.1.37
   Glycine + H+ + Succinyl-CoA => 5-Aminolevulinate + CO2 + CoA

2. 5-Aminolevulinate hydro-lyase(adding 5-aminolevulinate and (PORPHOBILSYNTH-RXN), EC 4.2.1.24
   2 5-Aminolevulinate => Porphobilinogen + H+ + 2 H2O

3. Porphobilinogen ammonia-lyase (polymerizing) (OHMETHYLBILANESYN-RXN), EC 2.5.1.61
   4 Porphobilinogen + H2O => 4 NH3 + Hydroxymethylbilane

4. Hydroxymethylbilane hydro-lyase(cyclizing) (UROGENIIISYN-RXN), EC 4.2.1.75
   Hydroxymethylbilane => UroporphyrinogenIII + H2O